One subsystem of AGORA2 Acinetobacter baumannii Naval 81, a genome-scale metabolic model of Acinetobacter baumannii Naval 81, version 2.01: 7 reactions and 8 genes.

reaction | equation | compartment | EC | gene rule | PMID
Glutamine-Fructose-6-Phosphate Transaminase | D-Fructose 6-phosphate + L-glutamine -> D-Glucosamine 6-phosphate + L-glutamate | cytosol | 2.6.1.16 | 903898.3.1219.peg | -
UDP-N-Acetylglucosamine Diphosphorylase | N-Acetyl-D-glucosamine 1-phosphate + H+ + UTP -> Diphosphate + UDP-N-acetyl-alpha-D-glucosamine(2-) | cytosol | 2.7.7.23 | 903898.3.1218_5_4.peg | -
UDP-N-acetylglucosamine 2-epimerase | UDP-N-acetyl-alpha-D-glucosamine(2-) <-> UDP-N-acetyl-D-mannosamine | cytosol | 5.1.3.14 | ACINNAV81_RS13480 | -
UDP-N-acetyl-D-glucosamine 2-epimerase (Hydrolysis) | H2O + UDP-N-acetyl-alpha-D-glucosamine(2-) <-> N-acetyl-D-mannosamine + H+ + UDP | cytosol | 3.2.1.183, 5.1.3.14, 5.1.3.7 | ACINNAV81_RS13480 | -
UDP-N-Acetylglucosamine 4-Epimerase | UDP-N-acetyl-alpha-D-glucosamine(2-) <-> UDP-N-acetyl-D-galactosamine(2-) | cytosol | 5.1.3.7 | ACINNAV81_RS10580 or ACINNAV81_RS18665 or ACINNAV81_RS18605 | -
UDP-N-acetylglucosamine acyltransferase | (R)-3-Hydroxytetradecanoyl-[acyl-carrier protein] + UDP-N-acetyl-alpha-D-glucosamine(2-) <-> acyl carrier protein + UDP-3-O-(3-hydroxytetradecanoyl)-N-acetylglucosamine | cytosol | 2.3.1.129 | ACINNAV81_RS10460 | -
UDP-N-acetylglucosamine 1-carboxyvinyltransferase (EC 2.5.1.7) | Phosphoenolpyruvate + UDP-N-acetyl-alpha-D-glucosamine(2-) <-> phosphate + UDP-N-acetyl-3-O-(1-carboxyvinyl)-D-glucosamine | cytosol | 2.5.1.7 | ACINNAV81_RS21410 | -

Subsystem: Aminosugar metabolism